Organism: Saccharomyces cerevisiae S288C
Source: YMDB

Proteins
Probable 1-acyl-sn-glycerol-3-phosphate acyltransferase (SLC1, YDL052C, P33333); Glycerol-3-phosphate O-acyltransferase 1 (GPT1, YBL011W, P32784); Glycerol-3-phosphate O-acyltransferase 2 (GPT2, YKR067W, P36148); Lysophospholipid acyltransferase (ALE1, YOR175C, Q08548); CDP-diacylglycerol--glycerol-3-phosphate 3-phosphatidyltransferase (PGS1, YCL004W, P25578); Phosphatidate cytidylyltransferase (CDS1, YBR029C, P38221); Cardiolipin synthase (CRD1, YDL142C, Q07560); Lipase 5 (TGL5, YOR081C, Q12043); Lipase 4 (TGL4, YKR089C, P36165); Phosphatidylglycerophosphatase GEP4, mitochondrial (GEP4, YHR100C, P38812); Taz1p (N1NWI7); Cld1p (N1P9W4); Mitochondrial distribution and morphology protein 35 (MDM35, YKL053C-A, O60200); Mitochondrial distribution and morphology protein 10 (MDM10, YAL010C, P18409); Maintenance of mitochondrial morphology protein 1 (MMM1, YLL006W, P41800); Mitochondrial distribution and morphology protein 34 (MDM34, YGL219C, P53083); Phosphatidate cytidylyltransferase, mitochondrial (TAM41, YGR046W, P53230); Protein UPS1, mitochondrial (UPS1, YLR193C, Q05776); Lysophosphatidic acid:oleoyl-CoA acyltransferase 1 (LOA1, YPR139C, Q06508); Mitochondrial distribution and morphology protein 12 (MDM12, YOL009C, Q92328)

Metabolites
Coenzyme A; Glycerol 3-phosphate; Pyrophosphate; LPA(16:0/0:0); Cytidine triphosphate; Palmityl-CoA; Dihydroxyacetone phosphate; Cytidine monophosphate; NADPH; NADP; hexadec-2-enoyl-CoA; palmitoyl-CoA; hydron; water; phosphate; PA(16:0/16:1(9Z)); CL(14:1(11Z)/16:0/16:0/22:1(9Z)); 1-MLCL(0:0/16:0/16:0/16:0); 2-MLCL(16:0/16:0/16:0/0:0); CDP-DG(14:1(11Z)/16:0); CDP-DG(16:0/22:1(9Z)); PA(14:1(11Z)/16:0); PGP(14:1(11Z)/16:0); PG(14:1(11Z)/16:0); Glycerone phosphate

Reactions of these enzymes among the pathway's metabolites
1. PA(14:1(11Z)/16:0) + Hydrogen Ion + Cytidine triphosphate => Pyrophosphate + CDP-DG(14:1(11Z)/16:0); enzyme: Phosphatidate cytidylyltransferase (CDS1), Phosphatidate cytidylyltransferase, mitochondrial (TAM41)
2. CDP-DG(14:1(11Z)/16:0) + Glycerol 3-phosphate => PGP(14:1(11Z)/16:0) + Hydrogen Ion + Cytidine monophosphate; enzyme: CDP-diacylglycerol--glycerol-3-phosphate 3-phosphatidyltransferase (PGS1)
3. PGP(14:1(11Z)/16:0) + Water => Phosphate + PG(14:1(11Z)/16:0); enzyme: Phosphatidylglycerophosphatase GEP4, mitochondrial (GEP4)
4. PG(14:1(11Z)/16:0) + CDP-DG(16:0/22:1(9Z)) => Cytidine monophosphate + Hydrogen Ion + CL(14:1(11Z)/16:0/16:0/22:1(9Z)); enzyme: Cardiolipin synthase (CRD1)
5. CL(14:1(11Z)/16:0/16:0/22:1(9Z)) => 1-MLCL(0:0/16:0/16:0/16:0); enzyme: Cld1p (N1P9W4)
6. 2-MLCL(16:0/16:0/16:0/0:0) => CL(14:1(11Z)/16:0/16:0/22:1(9Z)); enzyme: Taz1p (N1NWI7)

Pathway: Cardiolipin Biosynthesis CL(14:1(11Z)/16:0/16:0/22:1(9Z)) (PW009974)